# Cardiolipin Biosynthesis CL(i-15:0/i-16:0/22:0/24:0) (PW545540)

Organism: Mus musculus
Category: Metabolic
Propagated by homology from PW465651

## Summary
Cardiolipin (CL) is an important component of the inner mitochondrial membrane where it constitutes about 20% of the total lipid composition. It is essential for the optimal function of numerous enzymes that are involved in mitochondrial energy metabolism (Wikipedia). Cardiolipin biosynthesis occurs mainly in the mitochondria, but there also exists an alternative synthesis route for CDP-diacylglycerol that takes place in the endoplasmic reticulum. This second route may supplement this pathway. All membrane-localized enzymes are coloured dark green in the image. First, dihydroxyacetone phosphate (or glycerone phosphate) from glycolysis is used by the cytosolic enzyme glycerol-3-phosphate dehydrogenase [NAD(+)] to synthesize sn-glycerol 3-phosphate. Second, the mitochondrial outer membrane enzyme glycerol-3-phosphate acyltransferase esterifies an acyl-group to the sn-1 position of sn-glycerol 3-phosphate to form 1-acyl-sn-glycerol 3-phosphate (lysophosphatidic acid or LPA). Third, the enzyme 1-acyl-sn-glycerol-3-phosphate acyltransferase converts LPA into phosphatidic acid (PA or 1,2-diacyl-sn-glycerol 3-phosphate) by esterifying an acyl-group to the sn-2 position of the glycerol backbone. PA is then transferred to the inner mitochondrial membrane to continue cardiolipin synthesis. Fourth, magnesium-dependent phosphatidate cytidylyltransferase catalyzes the conversion of PA into CDP-diacylglycerol. Fifth, CDP-diacylglycerol--glycerol-3-phosphate 3-phosphatidyltransferase synthesizes phosphatidylglycerophosphate (PGP). Sixth, phosphatidylglycerophosphatase and protein-tyrosine phosphatase dephosphorylates PGP to form phosphatidylglycerol (PG). Last, cardiolipin synthase catalyzes the synthesis of cardiolipin by transferring a phosphatidyl group from a second CDP-diacylglycerol to PG. It requires a divalent metal cation cofactor.

## Reactions among these elements
1. Dihydroxyacetone phosphate + NADH => Glycerol 3-phosphate + NAD; catalysed by Glycerol-3-phosphate dehydrogenase [NAD(+)], cytoplasmic (Gpd1)
2. Isopentadecanoyl-CoA + Glycerol 3-phosphate => Coenzyme A + LysoPA(i-15:0/0:0); catalysed by Glycerol-3-phosphate acyltransferase

## Proteins
Glycerol-3-phosphate dehydrogenase [NAD(+)], cytoplasmic (Gpd1, P13707); Glycerol-3-phosphate dehydrogenase [NAD(+)], cytoplasmic (Gpd1, Q5DTS5); 1-Acyl-sn-glycerol-3-phosphate acyltransferase epsilon (Agpat5, Q9D1E8); 1-acyl-sn-glycerol-3-phosphate acyltransferase epsilon (Agpat5, Q8CGN6); Phosphatidate cytidylyltransferase 2 (Cds2, Q99L43); Phosphatidate cytidylyltransferase 2 (Cds2, Q6NSU1); CDP-diacylglycerol--glycerol-3-phosphate 3-phosphatidyltransferase, mitochondrial (Pgs1, Q8BHF7); CDP-diacylglycerol--glycerol-3-phosphate 3-phosphatidyltransferase, mitochondrial (Pgs1, Q8R4R7); Phosphatidylglycerophosphatase and protein-tyrosine phosphatase 1 (Ptpmt1, Q66GT5); Phosphatidylglycerophosphatase and protein-tyrosine phosphatase 1 (Ptpmt1, Q9D622); Glycerol-3-phosphate acyltransferase; Cardiolipin synthase

## Genes in the diagram
Gpam, Crls1

## Metabolites
CDP-DG(22:0/24:0); CDP-DG(i-15:0/i-16:0); Coenzyme A; Cytidine monophosphate; Cytidine triphosphate; Dihydroxyacetone phosphate; Glycerol 3-phosphate; Hydrogen Ion; Isohexadecanoyl-CoA; Isopentadecanoyl-CoA; LysoPA(i-15:0/0:0); NAD; NADH; PG(16:0/16:0); Phosphate; Pyrophosphate; Water